all_models_refined (auz107/DS_Lab): genome-scale metabolic model of Cereibacter sphaeroides
File all_models_refined.mat in the GitHub repository auz107/DS_Lab.

The model has 1309 reactions, 1097 metabolites and 0 genes. Metabolites by compartment: unstated 1097.

Subsystems (reactions, genes):
- Transport, outer membrane: 151, 0
- Transport, inner membrane: 149, 0
- Exchange reaction: 148, 0
- Purine metabolism: 73, 0
- Porphyrin and chlorophyll metabolism: 59, 0
- Fatty acid biosynthesis: 53, 0
- Pyrimidine metabolism: 45, 0
- Alanine, aspartate and glutamate metabolism: 29, 0
- Arginine and proline metabolism: 29, 0
- Carotenoid biosynthesis: 28, 0
- Fatty acid metabolism: 28, 0
- Glycine, serine and threonine metabolism: 26, 0
- Glycerophospholipid metabolism: 24, 0
- Aminoacyl-tRNA biosynthesis: 23, 0
- Propanoate metabolism: 23, 0
- Phenylalanine, tyrosine and tryptophan biosynthesis: 22, 0
- Valine, leucine and isoleucine biosynthesis: 22, 0
- Folate biosynthesis: 20, 0
- Pentose phosphate pathway: 20, 0
- Cysteine and methionine metabolism: 18, 0
- Pyruvate metabolism: 18, 0
- Glycolysis / Gluconeogenesis: 17, 0
- Nicotinate and nicotinamide metabolism: 16, 0
- Histidine metabolism: 15, 0
- Pentose and glucuronate interconversions: 15, 0
- Peptidoglycan biosynthesis: 15, 0
- Lipopolysaccharide biosynthesis: 13, 0
- Valine, leucine and isoleucine degradation: 13, 0
- Nitrogen metabolism: 12, 0
- Pantothenate and CoA biosynthesis: 12, 0
- Amino sugar and nucleotide sugar metabolism: 11, 0
- Fructose and mannose metabolism: 11, 0
- Oxidative phosphorylation: 11, 0
- Terpenoid backbone biosynthesis: 11, 0
- Vitamin B6 metabolism: 11, 0
- Riboflavin metabolism: 10, 0
- Glyoxylate and dicarboxylate metabolism: 9, 0
- Ubiquinone and other terpenoid-quinone biosynthesis: 9, 0
- Starch and sucrose metabolism: 8, 0
- Succinate metabolism: 8, 0
- Citrate cycle (TCA cycle): 7, 0
- Lysine biosynthesis: 7, 0
- Methane metabolism: 6, 0
- Thiamine metabolism: 6, 0
- Carbon fixation in photosynthetic organisms: 5, 0
- Glutathione metabolism: 5, 0
- D-Alanine, D-Glutamine and D-glutamate metabolism: 4, 0
- Lipoic acid metabolism: 4, 0
- Polyketide sugar unit biosynthesis: 4, 0
- Sulfur metabolism: 4, 0
- Biotin metabolism: 3, 0
- Taurine and hypotaurine metabolism: 3, 0
- Demand reactions: 3, 0
- PHB Synthesis: 2, 0
- Biomass production: 2, 0
- Sulfolipid biosynthesis: 2, 0
- Galactose metabolism: 1, 0
- Hydrogen metabolism: 1, 0
- Lipid biosynthesis proteins: 1, 0
- Lysine degradation: 1, 0
- One carbon pool by folate: 1, 0
- Photosynthesis proteins: 1, 0
- Selenoamino acid metabolism: 1, 0

Biomass reaction Biomass (Photo): 53.6466 ATP + 0.00214 NAD + 5e-05 NADH + 0.000398 NADPH + 0.000129 NADP + 5.9e-05 CoA + 1e-05 FAD + 5.9e-05 Pyridoxalphosphate + 5.9e-05 S-Adenosyl-L-methionine + 0.000995 AMP + 5e-05 Acetyl-CoA + 0.063116 GTP + 5.9e-05 Glutathione + 0.0612705 CTP + 5.9e-05 Thiamindiphosphate + 0.029528 UTP + 3e-06 Succinyl-CoA + 0.00299 D-Glucose1-phosphate + 0.010573 dATP + 0.03483 Putrescine + 0.044525 Phosphatidylcholine + 5.9e-05 HemeO + 5.9e-05 Riboflavin + 0.0234682 dCTP + 0.0105867 dGTP + 0.100182 Phosphatidylglycerol + 0.08905 Phosphatidylethanolamine + 0.049752 5-Methyltetrahydrofolate + 0.0236595 dTTP + 0.831653 L-Alanyl-tRNA + 0.169501 L-Lysyl-tRNA + 0.55972 L-Leucyl-tRNA + 0.437777 L-Arginyl-tRNA(Arg) + 0.562159 Glycyl-tRNA(Gly) + 0.160965 L-Methionyl-tRNA + 0.278031 L-Seryl-tRNA(Ser) + 0.459726 L-Valyl-tRNA(Val) + 0.329247 L-Prolyl-tRNA(Pro) + 0.122553 L-Tyrosyl-tRNA(Tyr) + 0.339612 L-Aspartyl-tRNA(Asp) + 0.162794 L-Glutamyl-tRNA(Glu) + 0.138406 L-Histidyl-tRNA(His) + 0.318272 L-Threonyl-tRNA(Thr) + 0.0725563 L-Cysteinyl-tRNA(Cys) + 0.295103 L-Isoleucyl-tRNA(Ile) + 0.144503 L-Asparaginyl-tRNA(Asn) + 0.207304 L-Phenylalanyl-tRNA(Phe) + 0.0640202 L-Tryptophanyl-tRNA(Trp) + 5.9e-05 di-trans,poly-cis-Undecaprenyldiphosphate + 0.0274 [GlcNAc-(1->4)-Mur2Ac(oyl-L-Ala-g-D-Glu-A2pm-D-Ala-D-Ala)]n- + 5.9e-05 2-Octaprenylphenol + 0.407291 Glutaminyl-tRNA + 0.00697 Spermidine + 5.9e-05 Biotinyl-5'-AMP + 0.00142908 Spheroidene + 0.00317621 Bacteriochlorophylla + 0.002783 Cardiolipin + 0.00834 LPS + 0.027828 Sulfoquinovosyldiacylglycerol => 53.6157 H2O + 53.6157 ADP + 53.6157 Orthophosphate + 0.28447 Diphosphate + 53.6157 H + 0.122553 tRNA(Tyr) + 0.831653 tRNA(Ala) + 0.437777 tRNA(Arg) + 0.339612 tRNA(Asp) + 0.0725563 tRNA(Cys) + 0.162794 tRNA(Glu) + 0.562159 tRNA(Gly) + 0.138406 tRNA(His) + 0.295103 tRNA(Ile) + 0.55972 tRNA(Leu) + 0.169501 tRNA(Lys) + 0.160965 tRNA(Met) + 0.207304 tRNA(Phe) + 0.329247 tRNA(Pro) + 0.278031 tRNA(Ser) + 0.318272 tRNA(Thr) + 0.0640202 tRNA(Trp) + 0.459726 tRNA(Val) + 0.144503 tRNA(Asn) + 0.407291 tRNA(Gln)

Biomass reaction Biomass (Aero): 48.8796 ATP + 0.00214 NAD + 5e-05 NADH + 0.000398 NADPH + 0.000129 NADP + 5.9e-05 CoA + 1e-05 FAD + 5.9e-05 Pyridoxalphosphate + 5.9e-05 S-Adenosyl-L-methionine + 0.000995 AMP + 5e-05 Acetyl-CoA + 0.0934719 GTP + 5.9e-05 Glutathione + 0.0907388 CTP + 5.9e-05 Thiamindiphosphate + 0.0437295 UTP + 3e-06 Succinyl-CoA + 0.00299 D-Glucose1-phosphate + 0.0185403 dATP + 0.03483 Putrescine + 0.038513 Phosphatidylcholine + 5.9e-05 HemeO + 5.9e-05 Riboflavin + 0.0411528 dCTP + 0.0185643 dGTP + 0.086655 Phosphatidylglycerol + 0.077027 Phosphatidylethanolamine + 5.9e-05 Ubiquinone + 0.049752 5-Methyltetrahydrofolate + 0.0414882 dTTP + 0.817579 L-Alanyl-tRNA + 0.166633 L-Lysyl-tRNA + 0.550248 L-Leucyl-tRNA + 0.430368 L-Arginyl-tRNA(Arg) + 0.552645 Glycyl-tRNA(Gly) + 0.158241 L-Methionyl-tRNA + 0.273326 L-Seryl-tRNA(Ser) + 0.451946 L-Valyl-tRNA(Val) + 0.323675 L-Prolyl-tRNA(Pro) + 0.120479 L-Tyrosyl-tRNA(Tyr) + 0.333865 L-Aspartyl-tRNA(Asp) + 0.160039 L-Glutamyl-tRNA(Glu) + 0.136063 L-Histidyl-tRNA(His) + 0.312886 L-Threonyl-tRNA(Thr) + 0.0713284 L-Cysteinyl-tRNA(Cys) + 0.290109 L-Isoleucyl-tRNA(Ile) + 0.142057 L-Asparaginyl-tRNA(Asn) + 0.203795 L-Phenylalanyl-tRNA(Phe) + 0.0629368 L-Tryptophanyl-tRNA(Trp) + 5.9e-05 di-trans,poly-cis-Undecaprenyldiphosphate + 0.0274 [GlcNAc-(1->4)-Mur2Ac(oyl-L-Ala-g-D-Glu-A2pm-D-Ala-D-Ala)]n- + 0.400398 Glutaminyl-tRNA + 0.00697 Spermidine + 5.9e-05 Biotinyl-5'-AMP + 6.76934e-05 Spheroidenone + 0.002407 Cardiolipin + 0.00834 LPS + 0.024071 Sulfoquinovosyldiacylglycerol => 48.8341 H2O + 48.8341 ADP + 48.8341 Orthophosphate + 0.28447 Diphosphate + 48.8341 H + 0.120479 tRNA(Tyr) + 0.817579 tRNA(Ala) + 0.430368 tRNA(Arg) + 0.333865 tRNA(Asp) + 0.0713284 tRNA(Cys) + 0.160039 tRNA(Glu) + 0.552645 tRNA(Gly) + 0.136063 tRNA(His) + 0.290109 tRNA(Ile) + 0.550248 tRNA(Leu) + 0.166633 tRNA(Lys) + 0.158241 tRNA(Met) + 0.203795 tRNA(Phe) + 0.323675 tRNA(Pro) + 0.273326 tRNA(Ser) + 0.312886 tRNA(Thr) + 0.0629368 tRNA(Trp) + 0.451946 tRNA(Val) + 0.142057 tRNA(Asn) + 0.400398 tRNA(Gln)